Pathway: Two-component system - Klebsiella oxytoca CAV1374
KEGG pathway koc02020
Organism: Klebsiella oxytoca CAV1374 (Prokaryotes > Bacteria > Enterobacteria > Klebsiella)
Derived from the reference map by orthology, which does not show that the pathway is active here.
Class: Environmental Information Processing > Signal transduction

## Interactions and regulation (reference wiring, genes placed by orthology)
- Orthophosphate is linked to phoR (relation type not given).
- phoR activates AB185_29820 [phoB] by phosphorylation.
- AB185_29820 [phoB] induces expression of AB185_29890 [ALP].
- Nitrate/Nitrite is linked to AB185_18755 [narX] (relation type not given).
- AB185_18755 [narX] activates AB185_18750 [narL] by phosphorylation.
- AB185_18750 [narL] represses expression of AB185_33810 [frdA], AB185_33815 [frdB], AB185_33820 [frdC] and AB185_33825 [frdD].
- AB185_18750 [narL] induces expression of narZ, narH, AB185_18790 [narJ]/AB185_22170 [narJ], narI, AB185_22250 [fdnG]/AB185_22255 [fdnG], AB185_22260 [fdnH] and AB185_22265 [fdnI].
- Magnesium cation is linked to AB185_24635 [phoQ] (relation type not given).
- AB185_24635 [phoQ] activates AB185_16685 [phoP]/AB185_24630 [phoP]/AB185_11790 [phoP] by phosphorylation.
- AB185_16685 [phoP]/AB185_24630 [phoP]/AB185_11790 [phoP] induces expression of AB185_24130 [phoN].
- Polymyxin B is linked to AB185_24635 [phoQ] (relation type not given).
- Potassium cation is linked to envZ (relation type not given).
- envZ activates ompR by phosphorylation.
- ompR induces expression of AB185_16000 [ompC] and AB185_26355 [ompF]/AB185_17425 [ompF].
- D-Glucose 6-phosphate is linked to AB185_07485 [uhpC]/AB185_28145 [uhpC]/AB185_30005 [uhpC] (relation type not given).
- AB185_07485 [uhpC]/AB185_28145 [uhpC]/AB185_30005 [uhpC] activates AB185_07480 [uhpB].
- AB185_07480 [uhpB] activates AB185_07475 [uhpA] by phosphorylation.
- AB185_07475 [uhpA] induces expression of uhpT.
- L-Fucose is linked to AB185_30000 [fusK] (relation type not given).
- AB185_30000 [fusK] activates AB185_29995 [fusR] by phosphorylation.
- AB185_19980 [rstB] activates AB185_20000 [rstA] by phosphorylation.
- cpxA activates AB185_06560 [cpxR] by phosphorylation.
- AB185_06560 [cpxR] induces expression of AB185_31040 [degP] and AB185_10405 [mzrA].
- AB185_10405 [mzrA] activates envZ.
- AB185_32065 [creC] activates AB185_32070 [creB] by phosphorylation.
- D-Glucose is linked to the complex of AB185_15980 [rcsC] + rcsF (relation type not given).
- The complex of AB185_15980 [rcsC] + rcsF activates AB185_15990 [rcsD] by phosphorylation.
- AB185_15990 [rcsD] activates the complex of rcsA + AB185_15985 [rcsB]/AB185_05610 [rcsB] by phosphorylation.
- AB185_16640 [sdiA]/AB185_17520 [sdiA] activates sirA.
- AB185_13415 [csrA] induces expression of AB185_12795 [barA].
- AB185_12795 [barA] activates sirA by phosphorylation.
- Fe3+ is linked to AB185_27195 [basS] (relation type not given).
- AB185_27195 [basS] activates AB185_27190 [basR] by phosphorylation.
- AB185_27190 [basR] induces expression of AB185_08775 [arnB].
- Copper is linked to AB185_02385 [cusS]/AB185_03530 [cusS] (relation type not given).
- AB185_02385 [cusS]/AB185_03530 [cusS] activates AB185_02380 [cusR]/AB185_03535 [cusR] by phosphorylation.
- AB185_02380 [cusR]/AB185_03535 [cusR] induces expression of AB185_02375 [cusC], AB185_02370 [cusF]/AB185_20635 [cusF], AB185_02365 [cusB]/AB185_20645 [cusB] and AB185_02360 [cusA]/AB185_20650 [cusA].
- AB185_16580 [baeS] activates AB185_16575 [baeR] by phosphorylation.
- AB185_16575 [baeR] induces expression of AB185_16585 [mdtD] and AB185_15040 [acrD].
- AB185_16575 [baeR] represses expression of AB185_16600 [mdtA], AB185_16595 [mdtB] and AB185_16590 [mdtC].
- L-Noradrenaline/L-Adrenaline activates AB185_10845 [qseC].
- AB185_10845 [qseC] activates AB185_10850 [qseB] by phosphorylation.
- Potassium cation activates AB185_27660 [kdpD].
- AB185_27660 [kdpD] activates AB185_27665 [kdpE] by phosphorylation.
- AB185_27665 [kdpE] induces expression of AB185_27645 [kdpA], AB185_27650 [kdpB], AB185_27655 [kdpC] and AB185_27640 [kdpF].
- Ubiquinone/Menaquinone/2-Demethylmenaquinone inhibits AB185_09935 [arcB].
- AB185_09935 [arcB] activates AB185_32055 [arcA] by phosphorylation.
- AB185_15880 [tctE] activates AB185_15875 [tctD] by phosphorylation.
- AB185_15875 [tctD] induces expression of AB185_15860 [tctA], AB185_15865 [tctB] and AB185_15870 [tctC].
- AB185_31015 [glnD] activates AB185_14525 [glnB].
- AB185_14525 [glnB] activates glnL.
- glnL activates glnG by phosphorylation.
- glnG induces expression of glnA.
- Nitrogen is linked to glnL (relation type not given).
- AB185_22835 [pgtC] activates AB185_22830 [pgtB].
- AB185_22830 [pgtB] activates AB185_22825 [pgtA] by phosphorylation.
- AB185_22825 [pgtA] induces expression of AB185_22845 [pgtP].
- L-Noradrenaline/L-Adrenaline is linked to AB185_10845 [qseC] (relation type not given).
- AB185_10845 [qseC] indirectly activates AB185_14510 [glrK].
- AB185_14510 [glrK] activates the complex of AB185_14520 [glrR] + AB185_09970 [rpoN] by phosphorylation.
- Citrate is linked to AB185_31720 [dpiB]/AB185_31845 [dpiB] (relation type not given).
- AB185_31720 [dpiB]/AB185_31845 [dpiB] activates dpiA by phosphorylation.
- dpiA induces expression of AB185_31820 [citC]/AB185_25595 [citC], AB185_31815 [citD]/AB185_25590 [citD], AB185_31810 [citE], AB185_31805 [citF]/AB185_25580 [citF], AB185_31710 [citX]/AB185_25575 [citX] and AB185_31800 [citG]/AB185_25570 [citG].
- Fumarate is linked to AB185_20145 [dcuS] (relation type not given).
- AB185_20145 [dcuS] activates AB185_20140 [dcuR] by phosphorylation.
- AB185_20140 [dcuR] induces expression of AB185_05780 [dcuB].
- Tetrathionate is linked to AB185_22960 [ttrS] (relation type not given).
- AB185_22960 [ttrS] activates AB185_22955 [ttrR] by phosphorylation.
- AB185_22955 [ttrR] induces expression of AB185_22975 [ttrA], AB185_22965 [ttrB] and AB185_22970 [ttrC].

## Genes
- phoR (AB185_29815): phosphate regulon sensor protein [K07636; EC 2.7.13.3]
- AB185_29820: transcriptional regulator PhoB [K07657]
- AB185_29890: alkaline phosphatase [K01077; EC 3.1.3.1]
- AB185_07155: phosphate ABC transporter substrate-binding protein [K02040]
- AB185_24635: sensor protein PhoQ [K07637; EC 2.7.13.3]
- AB185_16685: chemotaxis protein CheY [K07660]
- AB185_24630: transcriptional regulator [K07660]
- AB185_11790: transcriptional regulator [K07660]
- AB185_24130: acid phosphatase [K09474; EC 3.1.3.2]
- envZ (AB185_08590): osmolarity sensor protein [K07638; EC 2.7.13.3]
- ompR (AB185_08595): osmolarity response regulator [K07659]
- AB185_16000: membrane protein [K09475]
- AB185_26355: membrane protein [K09476]
- AB185_17425: membrane protein [K09476]
- cpxA (AB185_06565): two-component sensor protein [K07640; EC 2.7.13.3]
- AB185_06560: transcriptional regulator [K07662]
- AB185_10405: EnvZ/OmpR regulon moderator [K25864]
- AB185_19980: sensor protein RstB [K07639; EC 2.7.13.3]
- AB185_20000: transcriptional regulator [K07661]
- AB185_31040: serine endoprotease [K04771; EC 3.4.21.107]
- AB185_32065: histidine kinase [K07641; EC 2.7.13.3]
- AB185_32070: transcriptional regulator [K07663]
- AB185_16580: histidine kinase [K07642; EC 2.7.13.3]
- AB185_16575: transcriptional regulator [K07664]
- AB185_16600: multidrug transporter [K07799]
- AB185_16595: multidrug transporter [K07788]
- AB185_16590: multidrug transporter [K07789]
- AB185_16585: transporter [K18326]
- AB185_15040: multidrug transporter [K18324]
- AB185_27195: sensor protein BasS/PmrB [K07643; EC 2.7.13.3]
- AB185_27190: transcriptional regulator [K07771]
- AB185_08775: UDP-4-amino-4-deoxy-L-arabinose-oxoglutarate aminotransferase [K07806; EC 2.6.1.87]
- AB185_02385: histidine kinase [K07644; EC 2.7.13.3]
- AB185_03530: histidine kinase [K07644; EC 2.7.13.3]
- AB185_02380: transcriptional regulator [K07665]
- AB185_03535: transcriptional regulatory protein PcoR [K07665]
- AB185_02375: membrane protein [K07796]
- AB185_02370: copper ABC transporter substrate-binding protein [K07810]
- AB185_20635: copper-binding protein [K07810]
- AB185_02365: copper resistance protein [K07798]
- AB185_20645: cobalt transporter [K07798]
- AB185_02360: cation transporter [K07787]
- AB185_20650: cation transporter [K07787]
- AB185_10845: sensor protein QseC [K07645; EC 2.7.13.3]
- AB185_10850: transcriptional regulator [K07666]
- AB185_27660: sensor protein KdpD [K07646; EC 2.7.13.3]
- AB185_27665: transcriptional regulator [K07667]
- AB185_27645: potassium-transporting ATPase subunit A [K01546]
- AB185_27650: potassium-transporting ATPase subunit B [K01547; EC 7.2.2.6]
- AB185_27655: potassium-transporting ATPase subunit C [K01548]
- AB185_27640: ATPase [K01545]
- AB185_09935: aerobic respiration control sensor protein ArcB [K07648; EC 2.7.13.3]
- AB185_32055: TorR family transcriptional regulator [K07773]
- AB185_15880: histidine kinase [K07649; EC 2.7.13.3]
- AB185_15875: transcriptional regulator [K07774]
- AB185_15860: tripartite tricarboxylate transporter TctA [K07793]
- AB185_15865: membrane protein [K07794]
- AB185_15870: tricarboxylic transport membrane protein [K07795]
- dnaA (AB185_07320): chromosomal replication initiation protein [K02313]
- AB185_28280: outer membrane receptor protein [K19611]
- AB185_23935: outer membrane receptor protein [K19611]
- AB185_34475: outer membrane receptor protein [K19611]
- AB185_31720: histidine kinase [K07700; EC 2.7.13.3]
- AB185_31845: histidine kinase [K07700; EC 2.7.13.3]
- dpiA (AB185_31725): two-component response regulator DpiA [K07702]
- dpiA (AB185_31850): two-component response regulator DpiA [K07702]
- AB185_31820: [citrate [pro-3S]-lyase] ligase [K01910; EC 6.2.1.22]
- AB185_25595: citrate (pro-3S)-lyase [K01910; EC 6.2.1.22]
- AB185_31815: citrate lyase subunit gamma [K01646]
- AB185_25590: citrate lyase subunit gamma [K01646]
- AB185_31810: citrate lyase subunit beta [K01644; EC 4.1.3.34]
- AB185_31805: citrate lyase subunit alpha [K01643; EC 2.8.3.10]
- AB185_25580: citrate lyase subunit alpha [K01643; EC 2.8.3.10]
- AB185_31710: apo-citrate lyase phosphoribosyl-dephospho-CoA transferase [K05964; EC 2.7.7.61]
- AB185_25575: acid phosphatase [K05964; EC 2.7.7.61]
- AB185_31800: 2-(5'-triphosphoribosyl)-3'-dephospho CoA synthase [K05966; EC 2.4.2.52]
- AB185_25570: 2-(5'-triphosphoribosyl)-3'-dephospho CoA synthase [K05966; EC 2.4.2.52]
- AB185_20145: histidine kinase [K07701; EC 2.7.13.3]
- AB185_20140: transcriptional regulator [K07703]
- AB185_05780: C4-dicarboxylate transporter [K07792]
- AB185_22335: NAD-dependent malic enzyme [K00027; EC 1.1.1.38]
- AB185_18755: nitrate/nitrite sensor protein NarX [K07673; EC 2.7.13.3]
- AB185_18750: transcriptional regulator NarL [K07684]
- narZ (AB185_22180): nitrate reductase [K00370; EC 1.7.5.1, 1.7.99.-]
- narZ (AB185_18780): nitrate reductase [K00370; EC 1.7.5.1, 1.7.99.-]
- narH (AB185_22175): nitrate reductase [K00371; EC 1.7.5.1, 1.7.99.-]
- narH (AB185_18785): nitrate reductase [K00371; EC 1.7.5.1, 1.7.99.-]
- narI (AB185_18795): nitrate reductase [K00374; EC 1.7.5.1, 1.7.99.-]
- narI (AB185_22165): nitrate reductase [K00374; EC 1.7.5.1, 1.7.99.-]
- AB185_18790: nitrate reductase [K00373]
- AB185_22170: nitrate reductase [K00373]
- AB185_22250: sulfate ABC transporter substrate-binding protein [K08348; EC 1.17.5.3]
- AB185_22255: formate dehydrogenase [K08348; EC 1.17.5.3]
- AB185_22260: formate dehydrogenase [K08349]
- AB185_22265: formate dehydrogenase [K08350]
- AB185_33810: fumarate reductase [K00244; EC 1.3.5.1]
- AB185_33815: fumarate reductase [K00245; EC 1.3.5.1]
- AB185_33820: fumarate reductase [K00246]
- AB185_33825: fumarate reductase [K00247]
- AB185_07485: regulatory protein UhpC [K07783]
- AB185_28145: membrane protein [K07783]
- AB185_30005: MFS transporter [K07783]
- AB185_07480: histidine kinase [K07675; EC 2.7.13.3]
- AB185_07475: transcriptional regulator [K07686]
- uhpT (AB185_07490): sugar phosphate antiporter [K07784]
- AB185_30000: histidine kinase [K20263; EC 2.7.13.3]
- AB185_29995: transcriptional regulator [K20264]
- rcsF (AB185_30855): membrane protein [K06080]
- AB185_15980: histidine kinase [K07677; EC 2.7.13.3]
- AB185_15990: phosphotransfer intermediate protein in two-component regulatory system with RcsBC [K07676; EC 2.7.13.3]
- rcsA (AB185_17480): capsule biosynthesis protein CapA [K07781]
- AB185_15985: transcriptional regulator [K07687]
- AB185_05610: LuxR family transcriptional regulator [K07687]
- AB185_12795: histidine kinase [K07678; EC 2.7.13.3]
- sirA (AB185_17530): response regulator [K07689]
- AB185_16640: LuxR family transcriptional regulator [K07782]
- AB185_17520: LuxR family transcriptional regulator [K07782]
- AB185_13415: carbon storage regulator [K03563]
- AB185_18065: spore coat protein [K27078]
- AB185_18045: spore coat protein U [K27078]
- AB185_18060: spore coat protein U [K27078]
- AB185_17185: molecular chaperone FimC [K07346]
- AB185_06715: fimbrial chaperone protein FimC [K07346]
- AB185_18055: fimbrial chaperone protein [K07346]
- AB185_12025: molecular chaperone FimC [K07346]
- AB185_15795: long polar fimbrial chaperone LpfB [K07346]
- AB185_34400: fimbrial assembly protein [K07346]
- AB185_33870: fimbrial protein [K07346]
- AB185_05625: fimbrial assembly protein [K07347]
- AB185_19065: fimbrial assembly protein [K07347]
- AB185_17180: fimbrial protein [K07347]
- AB185_06710: hypothetical protein [K07347]
- AB185_15800: fimbrial assembly protein [K07347]
- AB185_31250: fimbrial assembly protein [K07347]
- AB185_33875: fimbrial assembly protein [K07347]
- AB185_34075: fimbrial protein [K07347]
- AB185_07290: fimbrial assembly protein [K07347]
- AB185_13625: export and assembly usher protein of type 1 fimbriae [K07347]
- AB185_18050: fimbrial assembly protein [K07347]
- AB185_11820: fimbrial assembly protein [K07347]
- AB185_34395: membrane protein [K07347]
- AB185_19500: fimbrial assembly protein [K07347]
- AB185_12020: fimbrial protein [K07347]
- AB185_12100: fimbrial protein [K07347]
- AB185_33030: fimbrial protein [K07347]
- AB185_00320: type II/IV secretion system family protein [K02283; EC 7.4.2.8]
- AB185_31015: protein-PII uridylyltransferase [K00990; EC 2.7.7.59]
- AB185_14525: nitrogen regulatory protein P-II 1 [K04751]
- glnL (AB185_06940): nitrogen regulation protein NR(II) [K07708; EC 2.7.13.3]
- glnG (AB185_06945): nitrogen regulation protein NR(I) [K07712]
- glnA (AB185_06935): glutamine synthetase [K01915; EC 6.3.1.2]
- AB185_16955: ATPase AAA [K02584]
- AB185_11885: acetyl-CoA acetyltransferase [K00626; EC 2.3.1.9]
- AB185_12150: acetyl-CoA acetyltransferase [K00626; EC 2.3.1.9]
- AB185_22835: ABC transporter substrate-binding protein [K08478]
- AB185_22830: histidine kinase [K08475; EC 2.7.13.3]
- AB185_22825: transcriptional regulator [K08476]
- AB185_22845: phosphoglycerate transporter [K11382]
- AB185_08505: C4-dicarboxylate transporter [K11103]
- AB185_09970: RNA polymerase factor sigma-54 [K03092]
- AB185_14510: histidine kinase [K07711; EC 2.7.13.3]
- AB185_14520: response regulator GlrR [K07715]
- AB185_22960: histidine kinase [K13040; EC 2.7.13.3]
- AB185_22955: tetrathionate response regulatory protein TtrR [K13041]
- AB185_22975: tetrathionate reductase subunit A [K08357]
- AB185_22965: tetrathionate reductase subunit B [K08358]
- AB185_22970: tetrathionate reductase subunit C [K08359]
- artP (AB185_27895): arginine transporter ATP-binding subunit [K10004; EC 7.4.2.1]
- AB185_27890: amino acid ABC transporter permease [K10002]
- AB185_27885: amino acid ABC transporter permease [K10003]
- AB185_27880: amino acid transporter [K10001]
- AB185_09245: Crp/Fnr family transcriptional regulator [K10914]
- AB185_06285: CarD family transcriptional regulator [K10914]
- AB185_20590: glutaminase [K01425; EC 3.5.1.2]
- AB185_27515: glutaminase [K01425; EC 3.5.1.2]
- AB185_19665: cytochrome D ubiquinol oxidase subunit I [K00425; EC 7.1.1.7]
- AB185_21910: cytochrome D ubiquinol oxidase subunit I [K00425; EC 7.1.1.7]
- AB185_27475: cytochrome d terminal oxidase subunit 1 [K00425; EC 7.1.1.7]
- AB185_19660: ubiquinol oxidase subunit II [K00426; EC 7.1.1.7]
- AB185_21905: ubiquinol oxidase subunit II [K00426; EC 7.1.1.7]
- AB185_27470: cytochrome d ubiquinol oxidase subunit 2 [K00426; EC 7.1.1.7]
- AB185_10805: membrane protein [K12340]
- AB185_16750: polysaccharide export protein Wza [K01991]
- AB185_16755: protein tyrosine phosphatase [K25307; EC 3.1.3.48]
- AB185_16760: tyrosine protein kinase [K16692; EC 2.7.10.3]
- AB185_06215: UDP-N-acetylglucosamine 2-epimerase [K01791; EC 5.1.3.14]
- wecC (AB185_06210): UDP-N-acetyl-D-mannosamine dehydrogenase [K02472; EC 1.1.1.336]
- AB185_21960: acyl-CoA thioesterase [K01051; EC 3.1.1.11]
- AB185_27265: acyl-CoA thioesterase [K01051; EC 3.1.1.11]
- AB185_24530: RNA polymerase sigma factor FecI [K23514]
- AB185_24535: iron dicitrate transport regulator FecR [K07165]
